Pathway: Citrate cycle (TCA cycle) - Streptomyces sp. Sge12
KEGG pathway stsg00020
Organism: Streptomyces sp. Sge12 (Prokaryotes > Bacteria > Actinomycetota > Streptomyces)
Derived from the reference map by orthology, which does not show that the pathway is active here.
Only part of this genome's gene assignments is listed here.
Class: Metabolism > Carbohydrate metabolism

Reactions
* Acetyl-CoA + Oxaloacetate <=> Citrate. Citrate + CoA <=> Acetyl-CoA + H2O + Oxaloacetate (R00351, EC 2.3.3.1). Catalysed by citrate synthase: B6R96_09465, B6R96_09470.
* Fumarate <=> (S)-Malate. (S)-Malate <=> Fumarate + H2O (R01082, EC 4.2.1.2). Catalysed by fumarate hydratase, class I: B6R96_13235; fumarate hydratase, class II: aspA (B6R96_13270).

Modules complete in this genome
* Citrate cycle, first carbon oxidation, oxaloacetate => 2-oxoglutarate (M00010)
* Citrate cycle, second carbon oxidation, 2-oxoglutarate => oxaloacetate (M00011)
* Gluconeogenesis, oxaloacetate => fructose-6P (M00003)
